Path2Models BMID000000140989: Cyanoamino acid metabolism
Organism: Salmonella bongori (strain ATCC 43975 / DSM 13772 / NCTC 12419)
10 reactions and 16 genes.
The model assigns no subsystems; reactions are grouped by the KEGG pathway of their KEGG reaction, so a group may be only a fragment of its pathway. Arrows are two-way because the pipeline did not curate directions.

reaction | equation | compartment | EC | gene rule | PMID
5,10-Methylenetetrahydrofolate:glycine hydroxymethyltransferase | (6R)-5,10-methylenetetrahydrofolate + H2O + glycine ⇌ L-serine + (6S)-5,6,7,8-tetrahydrofolate | intracellular | 2.1.2.1 | glyA [SBG_2329] or gcvT [SBG_2648] or MetaCyc_GJAH_2340_MONOMER | -
(5-Glutamyl)-peptide:amino-acid 5-glutamyltransferase | H2O + gamma-Glutamyl-beta-cyanoalanine ⇌ H(+) + 3-cyano-L-alaninate + L-glutamate | intracellular | 2.3.2.2 | ggt [SBG_3144] | -
gamma-Glutamyl-beta-aminopropiononitrile amidohydrolase | H2O + gamma-glutamyl-beta-aminopropiononitrile ⇌ β-aminopropionitrile + L-glutamate | intracellular | 2.3.2.2 | ggt [SBG_3144] | -
RXN-5341.c | H2O + linamarin ⇌ beta-D-glucose + 2-hydroxy-2-methylpropanenitrile | intracellular | 3.2.1.21 | bglX [SBG_1979] or MetaCyc_GJAH_1984_MONOMER | -
RXN-9674.c | beta-D-glucose + (2R)-2-hydroxy-2-methylbutanenitrile ⇌ lotaustralin + H2O | intracellular | 3.2.1.21 | bglX [SBG_1979] or MetaCyc_GJAH_1984_MONOMER | -
RXN-9588.c | H2O + dhurrin ⇌ beta-D-glucose + (S)-4-hydroxymandelonitrile | intracellular | 3.2.1.-, 3.2.1.21 | bglX [SBG_1979] | -
amygdalin beta-glucosidase | H2O + (R)-amygdalin ⇌ (R)-prunasin + D-glucopyranose | intracellular | 3.2.1.117, 3.2.1.21 | bglX [SBG_1979] | -
(R)-Prunasin beta-D-glucohydrolase | H2O + (R)-prunasin ⇌ mandelonitrile + D-glucopyranose | intracellular | 3.2.1.118, 3.2.1.21 | bglX [SBG_1979] | -
L-aspartate:ammonia ligase (AMP-forming) | H(+) + diphosphate(3-) + AMP + L-asparagine zwitterion ⇌ NH4(+) + ATP + L-aspartate(1-) | intracellular | 6.3.1.1, 6.3.5.4 | asnA [SBG_3430] or asnB [SBG_0570] or ansA [SBG_1147] or ansB [SBG_2705] or fraE [SBG_3193] or MetaCyc_GJAH_581_MONOMER or MetaCyc_GJAH_3452_MONOMER | -
L-Asparagine amidohydrolase | NH4(+) + L-aspartate(1-) ⇌ L-asparagine zwitterion + H2O | intracellular | 3.5.1.1, 3.5.1.38, 3.5.5.4 | ansA [SBG_1147] or ansB [SBG_2705] or fraE [SBG_3193] or asnB [SBG_0570] or asnA [SBG_3430] or MetaCyc_GJAH_3219_MONOMER or MetaCyc_GJAH_1167_MONOMER or MetaCyc_GJAH_2719_MONOMER | -

Genes: asnA, asnB, ansA, ansB, fraE, MetaCyc_GJAH_581_MONOMER, MetaCyc_GJAH_3452_MONOMER, MetaCyc_GJAH_3219_MONOMER, MetaCyc_GJAH_1167_MONOMER, MetaCyc_GJAH_2719_MONOMER, glyA, gcvT, MetaCyc_GJAH_2340_MONOMER, ggt, bglX, MetaCyc_GJAH_1984_MONOMER